Pathway: Pentose phosphate pathway - Pseudomonas aeruginosa c7447m
KEGG pathway paec00030
Organism: Pseudomonas aeruginosa c7447m (Prokaryotes > Bacteria > other Gammaproteobacteria > Pseudomonas)
The steps and any description are KEGG's general ones. This genome's genes are matched to them by orthology.
Class: Metabolism > Carbohydrate metabolism

The pentose phosphate pathway is a process of glucose turnover that produces NADPH as reducing equivalents and pentoses as essential parts of nucleotides. There are two different phases in the pathway. One is irreversible oxidative phase in which glucose-6P is converted to ribulose-5P by oxidative decarboxylation, and NADPH is generated. The other is reversible non-oxidative phase in which phosphorylated sugars are interconverted to generate xylulose-5P, ribulose-5P, and ribose-5P. Phosphoribosyl pyrophosphate (PRPP) formed from ribose-5P is an activated compound used in the biosynthesis of histidine and purine/pyrimidine nucleotides. This pathway map also shows the Entner-Doudoroff pathway where 6-P-gluconate is dehydrated and then cleaved into pyruvate and glyceraldehyde-3P.

[Pentose phosphate pathway, non-oxidative phase, fructose-6P => ribose-5P (module M00007, complete in this genome)]
1) D-Fructose 6-phosphate + D-Glyceraldehyde 3-phosphate <=> D-Erythrose 4-phosphate + D-Xylulose 5-phosphate (R01067, EC 2.2.1.1). Catalysed by transketolase: tkt (M802_560).
2) D-Erythrose 4-phosphate + D-Fructose 6-phosphate <=> Sedoheptulose 7-phosphate + D-Glyceraldehyde 3-phosphate. Sedoheptulose 7-phosphate + D-Glyceraldehyde 3-phosphate <=> D-Erythrose 4-phosphate + D-Fructose 6-phosphate (R08575, EC 2.2.1.2). Catalysed by transaldolase: tal (M802_2893).
3) Sedoheptulose 7-phosphate + D-Glyceraldehyde 3-phosphate <=> D-Ribose 5-phosphate + D-Xylulose 5-phosphate (R01641, EC 2.2.1.1). Catalysed by transketolase: tkt.
4) D-Xylulose 5-phosphate <=> D-Ribulose 5-phosphate. D-Ribulose 5-phosphate <=> D-Xylulose 5-phosphate (R01529, EC 5.1.3.1). Catalysed by ribulose-phosphate 3-epimerase: rpe (M802_620).
5) D-Ribulose 5-phosphate <=> D-Ribose 5-phosphate. D-Ribose 5-phosphate <=> D-Ribulose 5-phosphate (R01056, EC 5.3.1.6). Catalysed by ribose 5-phosphate isomerase A: rpiA (M802_337).

[Entner-Doudoroff pathway, glucose-6P => glyceraldehyde-3P + pyruvate (module M00008, complete in this genome)]
1) beta-D-Glucose 6-phosphate => D-Glucono-1,5-lactone 6-phosphate. beta-D-Glucose 6-phosphate + NADP+ <=> D-Glucono-1,5-lactone 6-phosphate + NADPH + H+ (R02736, EC 1.1.1.363, 1.1.1.49). Catalysed by glucose-6-phosphate 1-dehydrogenase: zwf (M802_3292), zwf (M802_5624).
2) D-Glucono-1,5-lactone 6-phosphate => 6-Phospho-D-gluconate. D-Glucono-1,5-lactone 6-phosphate + H2O <=> 6-Phospho-D-gluconate (R02035, EC 3.1.1.31). Catalysed by 6-phosphogluconolactonase: pgl (M802_3291); 6-phosphogluconolactonase: M802_4334.
3) 6-Phospho-D-gluconate => 2-Dehydro-3-deoxy-6-phospho-D-gluconate. 6-Phospho-D-gluconate <=> 2-Dehydro-3-deoxy-6-phospho-D-gluconate + H2O (R02036, EC 4.2.1.12). Catalysed by phosphogluconate dehydratase: edd (M802_3303).
4) 2-Dehydro-3-deoxy-6-phospho-D-gluconate <=> D-Glyceraldehyde 3-phosphate + Pyruvate (R05605, EC 4.1.2.14). Catalysed by 2-dehydro-3-deoxyphosphogluconate aldolase / (4S)-4-hydroxy-2-oxoglutarate aldolase: eda (M802_3238), eda (M802_3290).

[Pentose phosphate pathway (Pentose phosphate cycle) (module M00004, partly present)]
1) beta-D-Glucose 6-phosphate => D-Glucono-1,5-lactone 6-phosphate. Reaction R02736 (zwf), as in step 1 of module M00008. Alternatively: beta-D-Glucose 6-phosphate + NAD+ <=> D-Glucono-1,5-lactone 6-phosphate + NADH + H+ (R10907, EC 1.1.1.363). Catalysed by glucose-6-phosphate 1-dehydrogenase: zwf.
2) D-Glucono-1,5-lactone 6-phosphate => 6-Phospho-D-gluconate. Reaction R02035 (pgl, M802_4334), as in step 2 of module M00008.
3) 6-Phospho-D-gluconate => D-Ribulose 5-phosphate. Reaction R01528 or R10221. No gene is listed for this step.
4) D-Ribulose 5-phosphate <=> D-Xylulose 5-phosphate. Reaction R01529 (rpe), as in step 4 of module M00007.
5) From the product of step 3: D-Ribulose 5-phosphate <=> D-Ribose 5-phosphate. Reaction R01056 (rpiA), as in step 5 of module M00007.
6) D-Ribose 5-phosphate + D-Xylulose 5-phosphate <=> Sedoheptulose 7-phosphate + D-Glyceraldehyde 3-phosphate. Reaction R01641 (tkt), as in step 3 of module M00007.
7) Sedoheptulose 7-phosphate + D-Glyceraldehyde 3-phosphate <=> D-Erythrose 4-phosphate + D-Fructose 6-phosphate. Reaction R08575 (tal), as in step 2 of module M00007.
8) D-Erythrose 4-phosphate + D-Xylulose 5-phosphate <=> D-Fructose 6-phosphate + D-Glyceraldehyde 3-phosphate. Reaction R01067 (tkt), as in step 1 of module M00007.
9) D-Fructose 6-phosphate <=> alpha-D-Glucose 6-phosphate. alpha-D-Glucose 6-phosphate <=> D-Fructose 6-phosphate (R13199, EC 5.3.1.9). Catalysed by glucose-6-phosphate isomerase: M802_4894.
10) alpha-D-Glucose 6-phosphate <=> beta-D-Glucose 6-phosphate (R02739, EC 5.3.1.9). Catalysed by glucose-6-phosphate isomerase: M802_4894.

[Further reactions]
* D-Fructose 1,6-bisphosphate <=> D-Glyceraldehyde 3-phosphate. D-Fructose 1,6-bisphosphate <=> Glycerone phosphate + D-Glyceraldehyde 3-phosphate (R01068, EC 4.1.2.13). Catalysed by fructose-bisphosphate aldolase, class II: fba (M802_567).
* D-Ribose 5-phosphate <=> 5-Phospho-alpha-D-ribose 1-diphosphate. ATP + D-Ribose 5-phosphate <=> AMP + 5-Phospho-alpha-D-ribose 1-diphosphate (R01049, EC 2.7.6.1). Catalysed by ribose-phosphate pyrophosphokinase: prs (M802_4824).
* 6-Phospho-D-gluconate => 6-Phospho-2-dehydro-D-gluconate. 6-Phospho-D-gluconate + NAD+ <=> 6-Phospho-2-dehydro-D-gluconate + NADH + H+ (R02032, EC 1.1.1.43). Catalysed by phosphogluconate 2-dehydrogenase: M802_2333.
* 6-Phospho-D-gluconate => 6-Phospho-2-dehydro-D-gluconate. 6-Phospho-D-gluconate + NADP+ <=> 6-Phospho-2-dehydro-D-gluconate + NADPH + H+ (R02034, EC 1.1.1.43). Catalysed by phosphogluconate 2-dehydrogenase: M802_2333.
* D-Glyceraldehyde 3-phosphate => 3-Phospho-D-glycerate. D-Glyceraldehyde 3-phosphate + NADP+ + H2O <=> 3-Phospho-D-glycerate + NADPH + H+ (R01058, EC 1.2.1.9). Catalysed by glyceraldehyde-3-phosphate dehydrogenase (NADP+): M802_2394.
* D-Fructose 1,6-bisphosphate => D-Fructose 6-phosphate. D-Fructose 1,6-bisphosphate + H2O <=> D-Fructose 6-phosphate + Orthophosphate (R00762, EC 3.1.3.11). Catalysed by fructose-1,6-bisphosphatase I: M802_5281.
* alpha-D-Glucose 6-phosphate <=> beta-D-Fructose 6-phosphate (R02740, EC 5.3.1.9). Catalysed by glucose-6-phosphate isomerase: M802_4894.
* D-Gluconic acid => 6-Phospho-D-gluconate. ATP + D-Gluconic acid <=> ADP + 6-Phospho-D-gluconate (R01737, EC 2.7.1.12). Catalysed by gluconokinase: M802_2391.
* D-Gluconic acid <=> 2-Keto-D-gluconic acid. D-Gluconic acid + NADP+ <=> 2-Keto-D-gluconic acid + NADPH + H+ (R01739, EC 1.1.1.215). Catalysed by glyoxylate/hydroxypyruvate/2-ketogluconate reductase: M802_4023.
* 2-Keto-D-gluconic acid => 6-Phospho-2-dehydro-D-gluconate. ATP + 2-Keto-D-gluconic acid <=> ADP + 6-Phospho-2-dehydro-D-gluconate (R02658, EC 2.7.1.13). Catalysed by dehydrogluconokinase: M802_2331.
* D-Gluconic acid => 2-Keto-D-gluconic acid. D-Gluconic acid + FAD <=> 2-Keto-D-gluconic acid + FADH2 (R01741, EC 1.1.99.3). Catalysed by gluconate 2-dehydrogenase alpha chain: M802_2335; gluconate 2-dehydrogenase gamma chain: M802_2334; gluconate 2-dehydrogenase (acceptor) , cytochrome c subunit: M802_2336.
* D-Glycerate => 2-Phospho-D-glycerate. D-Glycerate + ATP <=> 2-Phospho-D-glycerate + ADP (R08572, EC 2.7.1.165). Catalysed by glycerate 2-kinase: M802_1538.
* D-Ribose <=> D-Ribose 5-phosphate. ATP + D-Ribose <=> ADP + D-Ribose 5-phosphate (R01051, EC 2.7.1.15). Catalysed by ribokinase: rbsK (M802_2010).
* alpha-D-Ribose 1-phosphate <=> D-Ribose 5-phosphate (R01057, EC 5.4.2.2). Catalysed by phosphomannomutase / phosphoglucomutase: algC (M802_5500).
* 2-Amino-2-deoxy-D-gluconate => 2-Dehydro-3-deoxy-D-gluconate. 2-Amino-2-deoxy-D-gluconate <=> 2-Dehydro-3-deoxy-D-gluconate + Ammonia (R01544, EC 4.3.1.9). Catalysed by glucosaminate ammonia-lyase: trxB (M802_872).
* Deoxyribose <=> 2-Deoxy-D-ribose 5-phosphate. 2-Deoxy-D-ribose 5-phosphate + ADP <=> Deoxyribose + ATP (R02750, EC 2.7.1.15). Catalysed by ribokinase: rbsK.
* D-Glucose => D-Glucono-1,5-lactone. D-Glucose + Ubiquinone <=> D-Glucono-1,5-lactone + Ubiquinol (R06620, EC 1.1.5.2). Catalysed by quinoprotein glucose dehydrogenase: M802_2360.
* D-Ribose 1,5-bisphosphate => 5-Phospho-alpha-D-ribose 1-diphosphate. D-Ribose 1,5-bisphosphate + ATP <=> 5-Phospho-alpha-D-ribose 1-diphosphate + ADP (R06836, EC 2.7.4.23). Catalysed by ribose 1,5-bisphosphokinase: phnN (M802_3492).

[Compounds on the reference map, across all species]
Pyruvate; D-Glucose; D-Fructose 6-phosphate; D-Ribose 5-phosphate; D-Glyceraldehyde 3-phosphate; 5-Phospho-alpha-D-ribose 1-diphosphate; D-Ribose; 3-Phospho-D-glycerate; D-Glucono-1,5-lactone; D-Ribulose 5-phosphate; 2-Dehydro-3-deoxy-D-gluconate; beta-D-Glucose; D-Xylulose 5-phosphate; D-Gluconic acid; D-Glycerate; D-Erythrose 4-phosphate; 6-Phospho-D-gluconate; D-Fructose 1,6-bisphosphate; D-Glyceraldehyde; alpha-D-Ribose 1-phosphate; 2-Phospho-D-glycerate; alpha-D-Glucose 6-phosphate; 2-Deoxy-D-ribose 1-phosphate; 2-Deoxy-D-ribose 5-phosphate; D-Ribose 1,5-bisphosphate; beta-D-Glucose 6-phosphate; D-Ribulose 1,5-bisphosphate; 6-Phospho-2-dehydro-D-gluconate; D-Glucono-1,5-lactone 6-phosphate; Deoxyribose; Sedoheptulose; 2-Amino-2-deoxy-D-gluconate; 2-Dehydro-3-deoxy-6-phospho-D-gluconate; Sedoheptulose 7-phosphate; D-arabino-Hex-3-ulose 6-phosphate; 2-Keto-D-gluconic acid; D-Glucosaminate-6-phosphate

[Modules complete in this genome]
* PRPP biosynthesis, ribose-5P => PRPP (M00005)
* Pentose phosphate pathway, non-oxidative phase, fructose-6P => ribose-5P (M00007)
* Entner-Doudoroff pathway, glucose-6P => glyceraldehyde-3P + pyruvate (M00008)

[Related pathways]
* Glycolysis / Gluconeogenesis; Pentose and glucuronate interconversions; Galactose metabolism; Purine metabolism; Pyrimidine metabolism; Histidine metabolism; Glyoxylate and dicarboxylate metabolism; Vitamin B6 metabolism
